One subsystem of Generic genome-scale metabolic model of Homo sapiens (jyryu3161/troppo), a genome-scale metabolic model of Homo sapiens: 2077 reactions and 445 genes (part 3 of 11).

- chloride [extracellular] + 2 Na+ [extracellular] + L-cysteate [extracellular] <-> chloride [cytosol] + L-cysteate [cytosol] + 2 Na+ [cytosol]. Transport of L-Cysteate, Taurine Transport System, no gene assigned. PMID 4716833.
- chloride [cytosol] + 3 Na+ [cytosol] + 2-methylbutyrylglycine [cytosol] <-> chloride [extracellular] + 3 Na+ [extracellular] + 2-methylbutyrylglycine [extracellular]. 2-Methylbutyrylglycine Transport, Extracellular, encoded by SLC6A5. PMID 16899062, 2345678, 15817498, 12719981.
- chloride [extracellular] + 2 sulfate [cytosol] -> chloride [cytosol] + 2 sulfate [extracellular]. HMR_6530, encoded by SLC26A6.
- chloride [cytosol] + 3 Na+ [cytosol] + 3-methylcrotonoylglycine [cytosol] <-> chloride [extracellular] + 3 Na+ [extracellular] + 3-methylcrotonoylglycine [extracellular]. 3-Methyl-Crotonyl-Glycine Transport, Extracellular, encoded by SLC6A5. PMID 20649585, 12719981.
- 2 chloride [extracellular] + oxalate [cytosol] -> 2 chloride [cytosol] + oxalate [extracellular]. HMR_6531, encoded by SLC26A6.
- hydroxide [cytosol] + chloride [mitochondria] <-> chloride [cytosol] + hydroxide [mitochondria]. Chloride Hydroxide Mitochondrial Transport, no gene assigned.
- chloride [cytosol] <-> chloride [mitochondria]. CLCFTRtm, no gene assigned.
- hydroxide [cytosol] + thiamin-P [mitochondria] <-> hydroxide [mitochondria] + thiamin-P [cytosol]. HMR_8745, no gene assigned. MetaNetX MNXR104822.
- 2 hydroxide [mitochondria] + thiamin-PP [cytosol] -> 2 hydroxide [cytosol] + thiamin-PP [mitochondria]. HMR_8747, no gene assigned. MetaNetX MNXR104824.
- 5-formyl-THF [cytosol] + hydroxide [extracellular] <-> 5-formyl-THF [extracellular] + hydroxide [cytosol]. HMR_7682, encoded by SLC19A1. PMID 9602167. MetaNetX MNXR95074.
- 5-formyl-THF [extracellular] + H2O [cytosol] <-> 5-formyl-THF [cytosol] + H2O [extracellular]. 5-Formyltetrahydrofolate Transport via Anion Exchange, encoded by SLC19A1. PMID 11375437, 14770311. MetaNetX MNXR95074.
- 5-methyl-THF [cytosol] + hydroxide [extracellular] <-> 5-methyl-THF [extracellular] + hydroxide [cytosol]. HMR_7683, encoded by SLC19A1. PMID 9602167. MetaNetX MNXR95089.
- 5-methyl-THF [extracellular] + H2O [cytosol] <-> 5-methyl-THF [cytosol] + H2O [extracellular]. 5-Methyltetrahydrofolate Transport via Anion Exchange, encoded by SLC19A1. PMID 11375437, 14770311. MetaNetX MNXR95089.
- folate [cytosol] + hydroxide [extracellular] <-> folate [extracellular] + hydroxide [cytosol]. HMR_7684, encoded by SLC19A1. PMID 9602167. MetaNetX MNXR99613.
- folate [extracellular] -> folate [cytosol]. HMR_5007, encoded by FOLR1 or FOLR3 or FOLR2. PMID 14739191, 14977409, 14998787, 16109384, 16171773, 16750224. MetaNetX MNXR105408.
- folate [cytosol] -> folate [mitochondria]. HMR_5006, no gene assigned. PMID 14739191, 14977409, 14998787, 16109384, 16171773, 16750224. MetaNetX MNXR105408.
- folate [extracellular] + H2O [cytosol] <-> folate [cytosol] + H2O [extracellular]. Folate Transport via Anion Antiport (EC 3.1.3.11), encoded by SLC19A1. PMID 11375437, 14770311. MetaNetX MNXR99613.
- ATP [cytosol] + folate [cytosol] + H2O [cytosol] -> ADP [cytosol] + folate [extracellular] + H+ [cytosol] + Pi [cytosol]. Folate Transport by ABCa11, encoded by ABCB4 or ABCC2 or ABCC1 or ABCC5 or ABCG2 or ABCC11 or ABCC4.
- AKG [cytosol] + folate [extracellular] + Na+ [extracellular] <-> AKG [extracellular] + folate [cytosol] + Na+ [cytosol]. Folate Transport by Oat1, encoded by SLC22A6.
- AKG [cytosol] + pyruvate [extracellular] <-> AKG [extracellular] + pyruvate [cytosol]. HMR_6014, encoded by SLC16A8 or SLC16A6 or SLC16A7 or SLC16A3 or SLC16A1 or SLC16A4 or SLC16A5. PMID 12739169. MetaNetX MNXR105995.
- acetate [extracellular] + AKG [cytosol] <-> acetate [cytosol] + AKG [extracellular]. HMR_6022, encoded by SLC16A8 or SLC16A6 or SLC16A7 or SLC16A3 or SLC16A1 or SLC16A4 or SLC16A5. PMID 12739169. MetaNetX MNXR106003.
- acetate [cytosol] + acetoacetate [extracellular] <-> acetate [extracellular] + acetoacetate [cytosol]. HMR_6001, encoded by SLC16A8 or SLC16A6 or SLC16A7 or SLC16A3 or SLC16A1 or SLC16A4 or SLC16A5. PMID 12739169. MetaNetX MNXR105982.
- 2-hydroxybutyrate [cytosol] + acetate [extracellular] <-> 2-hydroxybutyrate [extracellular] + acetate [cytosol]. HMR_6008, encoded by SLC16A8 or SLC16A6 or SLC16A7 or SLC16A3 or SLC16A1 or SLC16A4 or SLC16A5. PMID 12739169. MetaNetX MNXR105989.
- 2-hydroxybutyrate [cytosol] + acetoacetate [extracellular] <-> 2-hydroxybutyrate [extracellular] + acetoacetate [cytosol]. HMR_6006, encoded by SLC16A8 or SLC16A6 or SLC16A7 or SLC16A3 or SLC16A1 or SLC16A4 or SLC16A5. PMID 12739169. MetaNetX MNXR105987.
- 2-hydroxybutyrate [cytosol] + pyruvate [extracellular] <-> 2-hydroxybutyrate [extracellular] + pyruvate [cytosol]. HMR_6007, encoded by SLC16A8 or SLC16A6 or SLC16A7 or SLC16A3 or SLC16A1 or SLC16A4 or SLC16A5. PMID 12739169. MetaNetX MNXR105988.
- 2-hydroxybutyrate [cytosol] + formate [extracellular] <-> 2-hydroxybutyrate [extracellular] + formate [cytosol]. HMR_6009, encoded by SLC16A8 or SLC16A6 or SLC16A7 or SLC16A3 or SLC16A1 or SLC16A4 or SLC16A5. PMID 12739169. MetaNetX MNXR105990.
- 2-hydroxybutyrate [cytosol] + propanoate [extracellular] <-> 2-hydroxybutyrate [extracellular] + propanoate [cytosol]. HMR_6010, encoded by SLC16A8 or SLC16A6 or SLC16A7 or SLC16A3 or SLC16A1 or SLC16A4 or SLC16A5. PMID 12739169. MetaNetX MNXR105991.
- 2-hydroxybutyrate [cytosol] + L-lactate [extracellular] <-> 2-hydroxybutyrate [extracellular] + L-lactate [cytosol]. HMR_6011, encoded by SLC16A8 or SLC16A6 or SLC16A7 or SLC16A3 or SLC16A1 or SLC16A4 or SLC16A5. PMID 12739169. MetaNetX MNXR105992.
- 2-hydroxybutyrate [cytosol] + butyrate [extracellular] <-> 2-hydroxybutyrate [extracellular] + butyrate [cytosol]. HMR_6012, encoded by SLC16A8 or SLC16A6 or SLC16A7 or SLC16A3 or SLC16A1 or SLC16A4 or SLC16A5. PMID 12739169. MetaNetX MNXR105993.
- 2-hydroxybutyrate [cytosol] + retinoate [extracellular] <-> 2-hydroxybutyrate [extracellular] + retinoate [cytosol]. HMR_6013, encoded by SLC16A8 or SLC16A6 or SLC16A7 or SLC16A3 or SLC16A1 or SLC16A4 or SLC16A5. PMID 12739169. MetaNetX MNXR105994.
- 2-hydroxybutyrate [cytosol] + AKG [extracellular] <-> 2-hydroxybutyrate [extracellular] + AKG [cytosol]. HMR_6030, encoded by SLC16A8 or SLC16A6 or SLC16A7 or SLC16A3 or SLC16A1 or SLC16A4 or SLC16A5. PMID 12739169. MetaNetX MNXR106011.
- (R)-3-hydroxybutanoate [cytosol] + 2-hydroxybutyrate [extracellular] <-> (R)-3-hydroxybutanoate [extracellular] + 2-hydroxybutyrate [cytosol]. HMR_6054, encoded by SLC16A8 or SLC16A6 or SLC16A7 or SLC16A3 or SLC16A1 or SLC16A4 or SLC16A5. PMID 12739169. MetaNetX MNXR106035.
- (R)-3-hydroxybutanoate [cytosol] + AKG [extracellular] <-> (R)-3-hydroxybutanoate [extracellular] + AKG [cytosol]. HMR_6029, encoded by SLC16A8 or SLC16A6 or SLC16A7 or SLC16A3 or SLC16A1 or SLC16A4 or SLC16A5. PMID 12739169. MetaNetX MNXR106010.
- (R)-3-hydroxybutanoate [cytosol] + acetate [extracellular] <-> (R)-3-hydroxybutanoate [extracellular] + acetate [cytosol]. HMR_6036, encoded by SLC16A8 or SLC16A6 or SLC16A7 or SLC16A3 or SLC16A1 or SLC16A4 or SLC16A5. PMID 12739169. MetaNetX MNXR106017.
- (R)-3-hydroxybutanoate [cytosol] + formate [extracellular] <-> (R)-3-hydroxybutanoate [extracellular] + formate [cytosol]. HMR_6041, encoded by SLC16A8 or SLC16A6 or SLC16A7 or SLC16A3 or SLC16A1 or SLC16A4 or SLC16A5. PMID 12739169. MetaNetX MNXR106022.
- (R)-3-hydroxybutanoate [cytosol] + propanoate [extracellular] <-> (R)-3-hydroxybutanoate [extracellular] + propanoate [cytosol]. HMR_6045, encoded by SLC16A8 or SLC16A6 or SLC16A7 or SLC16A3 or SLC16A1 or SLC16A4 or SLC16A5. PMID 12739169. MetaNetX MNXR106026.
- (R)-3-hydroxybutanoate [cytosol] + acetoacetate [extracellular] <-> (R)-3-hydroxybutanoate [extracellular] + acetoacetate [cytosol]. HMR_6047, encoded by SLC16A8 or SLC16A6 or SLC16A7 or SLC16A3 or SLC16A1 or SLC16A4 or SLC16A5. PMID 12739169. MetaNetX MNXR106028.
- (R)-3-hydroxybutanoate [cytosol] + L-lactate [extracellular] <-> (R)-3-hydroxybutanoate [extracellular] + L-lactate [cytosol]. HMR_6050, encoded by SLC16A8 or SLC16A6 or SLC16A7 or SLC16A3 or SLC16A1 or SLC16A4 or SLC16A5. PMID 12739169. MetaNetX MNXR106031.
- (R)-3-hydroxybutanoate [cytosol] + butyrate [extracellular] <-> (R)-3-hydroxybutanoate [extracellular] + butyrate [cytosol]. HMR_6052, encoded by SLC16A8 or SLC16A6 or SLC16A7 or SLC16A3 or SLC16A1 or SLC16A4 or SLC16A5. PMID 12739169. MetaNetX MNXR106033.
- (R)-3-hydroxybutanoate [cytosol] + retinoate [extracellular] <-> (R)-3-hydroxybutanoate [extracellular] + retinoate [cytosol]. HMR_6053, encoded by SLC16A8 or SLC16A6 or SLC16A7 or SLC16A3 or SLC16A1 or SLC16A4 or SLC16A5. PMID 12739169. MetaNetX MNXR106034.
- acetoacetate [cytosol] + retinoate [extracellular] <-> acetoacetate [extracellular] + retinoate [cytosol]. HMR_6005, encoded by SLC16A8 or SLC16A6 or SLC16A7 or SLC16A3 or SLC16A1 or SLC16A4 or SLC16A5. PMID 12739169. MetaNetX MNXR105986.
- acetoacetate [extracellular] + H+ [extracellular] -> acetoacetate [cytosol] + H+ [cytosol]. HMR_4976, encoded by SLC16A8 or SLC16A6 or SLC16A7 or SLC16A3 or SLC16A1 or SLC16A4 or SLC16A5. PMID 12107270, 12739169, 12829793, 17173541, 17245649, 18305372, 18375207, 8476015, 8557697, 9786900. MetaNetX MNXR95207.
- acetoacetate [cytosol] + pyruvate [extracellular] <-> acetoacetate [extracellular] + pyruvate [cytosol]. HMR_6000, encoded by SLC16A8 or SLC16A6 or SLC16A7 or SLC16A3 or SLC16A1 or SLC16A4 or SLC16A5. PMID 12739169. MetaNetX MNXR105475.
- acetoacetate [cytosol] + formate [extracellular] <-> acetoacetate [extracellular] + formate [cytosol]. HMR_6002, encoded by SLC16A8 or SLC16A6 or SLC16A7 or SLC16A3 or SLC16A1 or SLC16A4 or SLC16A5. PMID 12739169. MetaNetX MNXR105983.
- acetoacetate [extracellular] + L-lactate [cytosol] <-> acetoacetate [cytosol] + L-lactate [extracellular]. HMR_6004, encoded by SLC16A8 or SLC16A6 or SLC16A7 or SLC16A3 or SLC16A1 or SLC16A4 or SLC16A5. PMID 12739169. MetaNetX MNXR105985.
- acetoacetate [extracellular] + AKG [cytosol] <-> acetoacetate [cytosol] + AKG [extracellular]. HMR_6025, encoded by SLC16A8 or SLC16A6 or SLC16A7 or SLC16A3 or SLC16A1 or SLC16A4 or SLC16A5. PMID 12739169. MetaNetX MNXR106006.
- acetoacetate [cytosol] + butyrate [extracellular] <-> acetoacetate [extracellular] + butyrate [cytosol]. HMR_6046, encoded by SLC16A8 or SLC16A6 or SLC16A7 or SLC16A3 or SLC16A1 or SLC16A4 or SLC16A5. PMID 12739169. MetaNetX MNXR106027.
- butyrate [extracellular] <-> butyrate [cytosol]. HMR_0155, encoded by SLC27A6 or FABP3 or SLC27A1 or CD36 or SLC27A3 or FABP2 or FABP1 or FABP7 or FABP5 or SLC27A4 or FABP6 or FABP4 or FABP12 or FABP9.
- butyrate [cytosol] + pyruvate [extracellular] <-> butyrate [extracellular] + pyruvate [cytosol]. HMR_6019, encoded by SLC16A8 or SLC16A6 or SLC16A7 or SLC16A3 or SLC16A1 or SLC16A4 or SLC16A5. PMID 12739169. MetaNetX MNXR106000.
- AKG [cytosol] + butyrate [extracellular] <-> AKG [extracellular] + butyrate [cytosol]. HMR_6027, encoded by SLC16A8 or SLC16A6 or SLC16A7 or SLC16A3 or SLC16A1 or SLC16A4 or SLC16A5. PMID 12739169. MetaNetX MNXR106008.
- AKG [cytosol] + formate [extracellular] <-> AKG [extracellular] + formate [cytosol]. HMR_6023, encoded by SLC16A8 or SLC16A6 or SLC16A7 or SLC16A3 or SLC16A1 or SLC16A4 or SLC16A5. PMID 12739169. MetaNetX MNXR106004.
- AKG [cytosol] + propanoate [extracellular] <-> AKG [extracellular] + propanoate [cytosol]. HMR_6024, encoded by SLC16A8 or SLC16A6 or SLC16A7 or SLC16A3 or SLC16A1 or SLC16A4 or SLC16A5. PMID 12739169. MetaNetX MNXR106005.
- AKG [cytosol] + L-lactate [extracellular] <-> AKG [extracellular] + L-lactate [cytosol]. HMR_6026, encoded by SLC16A8 or SLC16A6 or SLC16A7 or SLC16A3 or SLC16A1 or SLC16A4 or SLC16A5. PMID 12739169. MetaNetX MNXR106007.
- AKG [cytosol] + retinoate [extracellular] <-> AKG [extracellular] + retinoate [cytosol]. HMR_6028, encoded by SLC16A8 or SLC16A6 or SLC16A7 or SLC16A3 or SLC16A1 or SLC16A4 or SLC16A5. PMID 12739169. MetaNetX MNXR106009.
- AKG [cytosol] + 4-hydroxy-2-quinolinecarboxylic acid [extracellular] <-> 4-hydroxy-2-quinolinecarboxylic acid [cytosol] + AKG [extracellular]. Transport of Kynurenic Acid, encoded by SLC22A8 or SLC22A6.
- 4-hydroxy-2-quinolinecarboxylic acid [extracellular] <-> 4-hydroxy-2-quinolinecarboxylic acid [cytosol]. Transport of Kynurenic Acid, no gene assigned.
- 2-oxoadipate [cytosol] + AKG [extracellular] <-> AKG [cytosol] + 2-oxoadipate [extracellular]. Transport of 2-Oxoadipate by Alpha-Ketoglutarate Antiport (EC 3.1.1.4), no gene assigned.
- AKG [cytosol] + L-2-aminoadipate [mitochondria] <-> AKG [mitochondria] + L-2-aminoadipate [cytosol]. HMR_8022, encoded by SLC25A21. MetaNetX MNXR94780.
- 2-oxoadipate [cytosol] + AKG [mitochondria] <-> 2-oxoadipate [mitochondria] + AKG [cytosol]. HMR_4237, encoded by SLC25A21. PMID 14598172. MetaNetX MNXR94819.
- AKG [cytosol] + succinate [mitochondria] <-> AKG [mitochondria] + succinate [cytosol]. HMR_4851, encoded by SLC25A10. PMID 14598172, 17173541, 18406340, 10585886, 4424886, 4441366, 5099217, 8329439. MetaNetX MNXR105393.
- AKG [cytosol] + malate [mitochondria] <-> AKG [mitochondria] + malate [cytosol]. HMR_4852, encoded by SLC25A11. PMID 14598172, 17173541, 18406340, 10585886, 4424886, 4441366, 5099217, 8329439. MetaNetX MNXR95659.
- AKG [cytosol] + GSH [mitochondria] <-> AKG [mitochondria] + GSH [cytosol]. HMR_6391, encoded by SLC25A11. PMID 15845418. MetaNetX MNXR106328.
- AKG [cytosol] + isocitrate [mitochondria] <-> AKG [mitochondria] + isocitrate [cytosol]. Mitochondrial Carrier (Mc) Tcdb:2.A.29.7.2, encoded by SLC25A1. PMID 14598172, 16919238, 17173541, 18406340, 8132483. MetaNetX MNXR95658.
- AKG [cytosol] + citrate [mitochondria] <-> AKG [mitochondria] + citrate [cytosol]. Mitochondrial Carrier (Mc) Tcdb:2.A.29.7.2, encoded by SLC25A1. PMID 14598172, 16919238, 17173541, 18406340, 8132483. MetaNetX MNXR95654.
- citrate [mitochondria] + PEP [cytosol] <-> citrate [cytosol] + PEP [mitochondria]. HMR_4971, encoded by SLC25A1. PMID 14598172. MetaNetX MNXR96754.
- citrate [cytosol] + isocitrate [mitochondria] <-> citrate [mitochondria] + isocitrate [cytosol]. HMR_4972, encoded by SLC25A1. PMID 14598172. MetaNetX MNXR96755.
- citrate [mitochondria] + H+ [mitochondria] + malate [cytosol] -> citrate [cytosol] + H+ [cytosol] + malate [mitochondria]. HMR 4964, encoded by SLC25A1. PMID 14598172, 18406340, 8132483, 16919238, 17173541. MetaNetX MNXR96753.
- cis-aconitate [cytosol] + citrate [mitochondria] <-> cis-aconitate [mitochondria] + citrate [cytosol]. HMR_6276, encoded by SLC25A1. PMID 14598172. MetaNetX MNXR106253.
- cis-aconitate [cytosol] + isocitrate [mitochondria] <-> cis-aconitate [mitochondria] + isocitrate [cytosol]. HMR_6277, encoded by SLC25A1. PMID 14598172. MetaNetX MNXR106254.
- cis-aconitate [mitochondria] + PEP [cytosol] <-> cis-aconitate [cytosol] + PEP [mitochondria]. HMR_6298, encoded by SLC25A1. PMID 14598172. MetaNetX MNXR106274.
- cis-aconitate [cytosol] + H+ [cytosol] + malate [mitochondria] -> cis-aconitate [mitochondria] + H+ [mitochondria] + malate [cytosol]. HMR_6295, encoded by SLC25A1. PMID 14598172. MetaNetX MNXR106271.
- cis-aconitate [mitochondria] + succinate [cytosol] <-> cis-aconitate [cytosol] + succinate [mitochondria]. Mitochondrial Carrier (Mc) Tcdb:2.A.29.7.2, encoded by SLC25A1. PMID 14598172, 16919238, 17173541, 18406340, 8132483. MetaNetX MNXR106259.
- cis-aconitate [mitochondria] + malate [cytosol] <-> cis-aconitate [cytosol] + malate [mitochondria]. Mitochondrial Carrier (Mc) Tcdb:2.A.29.7.2, encoded by SLC25A1. PMID 14598172, 16919238, 17173541, 18406340, 8132483. MetaNetX MNXR106260.
- cis-aconitate [mitochondria] + oxalate [cytosol] <-> cis-aconitate [cytosol] + oxalate [mitochondria]. Mitochondrial Carrier (Mc) Tcdb:2.A.29.7.2, encoded by SLC25A1. PMID 14598172, 16919238, 17173541, 18406340, 8132483. MetaNetX MNXR106261.
- cis-aconitate [cytosol] + 3 Na+ [cytosol] <-> 3 Na+ [extracellular] + cis-aconitate [extracellular]. Transport of Cis-Aconitate, Extracellular, no gene assigned.
- isocitrate [mitochondria] + oxalate [cytosol] <-> isocitrate [cytosol] + oxalate [mitochondria]. Mitochondrial Carrier (Mc) Tcdb:2.A.29.7.2, encoded by SLC25A1. PMID 14598172, 16919238, 17173541, 18406340, 8132483. MetaNetX MNXR106257.
- H+ [cytosol] + isocitrate [cytosol] + malate [mitochondria] -> H+ [mitochondria] + isocitrate [mitochondria] + malate [cytosol]. HMR_6291, encoded by SLC25A1. PMID 14598172. MetaNetX MNXR106267.
- isocitrate [mitochondria] + PEP [cytosol] <-> isocitrate [cytosol] + PEP [mitochondria]. HMR_6297, encoded by SLC25A1. PMID 14598172. MetaNetX MNXR106273.
- isocitrate [cytosol] <-> isocitrate [peroxisome]. HMR_6986, no gene assigned.
- AKG [cytosol] + isocitrate [peroxisome] -> AKG [peroxisome] + isocitrate [cytosol]. HMR_0713, encoded by HIF1A. PMID 16919238, 14598172, 18406340, 8132483, 16919238, 17173541. MetaNetX MNXR95658.
- AKG [cytosol] <-> AKG [peroxisome]. HMR_7797, no gene assigned. MetaNetX MNXR95663.
- isocitrate [mitochondria] + malate [cytosol] <-> isocitrate [cytosol] + malate [mitochondria]. Mitochondrial Carrier (Mc) Tcdb:2.A.29.7.2, encoded by SLC25A1. PMID 14598172, 16919238, 17173541, 18406340, 8132483. MetaNetX MNXR101344.
- isocitrate [mitochondria] + succinate [cytosol] <-> isocitrate [cytosol] + succinate [mitochondria]. Mitochondrial Carrier (Mc) Tcdb:2.A.29.7.2, encoded by SLC25A1. PMID 14598172, 16919238, 17173541, 18406340, 8132483. MetaNetX MNXR106256.
- isocitrate [extracellular] <-> isocitrate [cytosol]. Transport of Isocitrate, no gene assigned.
- fumarate [cytosol] + succinate [mitochondria] <-> fumarate [mitochondria] + succinate [cytosol]. HMR_4854, encoded by SLC25A10. PMID 14598172, 17173541, 18406340, 10585886, 4424886, 4441366, 5099217, 8329439. MetaNetX MNXR104633.
- fumarate [cytosol] + malate [mitochondria] <-> fumarate [mitochondria] + malate [cytosol]. HMR_4855, encoded by SLC25A11. PMID 14598172, 17173541, 18406340, 10585886, 4424886, 4441366, 5099217, 8329439. MetaNetX MNXR105394.
- fumarate [cytosol] + thiosulfate [mitochondria] <-> fumarate [mitochondria] + thiosulfate [cytosol]. HMR_6521, encoded by SLC25A10. MetaNetX MNXR99710.
- fumarate [cytosol] + sulfite [mitochondria] <-> fumarate [mitochondria] + sulfite [cytosol]. HMR_8741, encoded by SLC25A10. MetaNetX MNXR99716.
- fumarate [cytosol] + sulfate [mitochondria] <-> fumarate [mitochondria] + sulfate [cytosol]. HMR_8742, encoded by SLC25A10. MetaNetX MNXR99710.
- succinate [cytosol] + sulfate [mitochondria] <-> succinate [mitochondria] + sulfate [cytosol]. HMR_4863, encoded by SLC25A10. PMID 14598172, 10585886, 4424886, 4441366, 5099217, 8329439. MetaNetX MNXR105395.
- succinate [cytosol] + sulfite [mitochondria] <-> succinate [mitochondria] + sulfite [cytosol]. HMR_4864, encoded by SLC25A10. PMID 14598172, 10585886, 4424886, 4441366, 5099217, 8329439. MetaNetX MNXR105396.
- Na+ [cytosol] + sulfite [cytosol] <-> Na+ [extracellular] + sulfite [extracellular]. HMR 3951, no gene assigned.
- methylmalonate [cytosol] + sulfite [extracellular] <-> sulfite [cytosol] + methylmalonate [extracellular]. Transport of Methylmalonate, Antiport with Sulphite, no gene assigned. PMID 18213522.
- methylmalonate [cytosol] + sulfate [extracellular] <-> sulfate [cytosol] + methylmalonate [extracellular]. Transport of Methylmalonate, Antiport with Sulphate, no gene assigned. PMID 18213522.
- methylmalonate [cytosol] + thiosulfate [extracellular] <-> thiosulfate [cytosol] + methylmalonate [extracellular]. Transport of Methylmalonate, Antiport with Thio-Sulphate, no gene assigned. PMID 18213522.
- methylmalonate [cytosol] + Pi [extracellular] <-> Pi [cytosol] + methylmalonate [extracellular]. Transport of Methylmalonate, Antiport with Phsophate, no gene assigned. PMID 18213522.
- malate [cytosol] + sulfate [mitochondria] <-> malate [mitochondria] + sulfate [cytosol]. HMR_4867, encoded by SLC25A10. PMID 14598172, 10585886, 4424886, 4441366, 5099217, 8329439. MetaNetX MNXR101349.
- malate [cytosol] + sulfite [mitochondria] <-> malate [mitochondria] + sulfite [cytosol]. HMR_4868, encoded by SLC25A10. PMID 14598172, 10585886, 4424886, 4441366, 5099217, 8329439. MetaNetX MNXR101348.
- citrate [cytosol] + malate [mitochondria] <-> citrate [mitochondria] + malate [cytosol]. Citrate Transport, Mitochondrial (EC 4.2.1.56), encoded by SLC25A1. PMID 14598172. MetaNetX MNXR96753.
- malate [peroxisome] <-> malate [cytosol]. Transport Reaction for Malate, no gene assigned. PMID 17173541. MetaNetX MNXR101367.
- malate [extracellular] <-> malate [cytosol]. Transport of L-Malate, no gene assigned. MetaNetX MNXR101367.
- malonate [cytosol] + sulfite [mitochondria] <-> malonate [mitochondria] + sulfite [cytosol]. HMR_4872, encoded by SLC25A10. PMID 14598172, 10585886, 4424886, 4441366, 5099217, 8329439. MetaNetX MNXR105399.
- malonate [cytosol] + sulfate [mitochondria] <-> malonate [mitochondria] + sulfate [cytosol]. HMR_4871, encoded by SLC25A10. PMID 14598172, 10585886, 4424886, 4441366, 5099217, 8329439. MetaNetX MNXR105398.
- sulfate [cytosol] <-> sulfate [lysosome]. HMR_7770, no gene assigned. MetaNetX MNXR104469.
- sulfate [endoplasmic reticulum] <-> sulfate [cytosol]. HMR 9626, no gene assigned.
- sulfate [cytosol] + 5-hydroxyindoleacetate [extracellular] <-> 5-hydroxyindoleacetate [cytosol] + sulfate [extracellular]. Transport of 5-Hydroxyindoleacetate, encoded by SLC4A1.
- folate [extracellular] + sulfate [cytosol] <-> folate [cytosol] + sulfate [extracellular]. Folate Transport by Oats, encoded by SLC22A7 or SLC22A8 or SLC22A11.
- folate [extracellular] + HCO3- [cytosol] <-> folate [cytosol] + HCO3- [extracellular]. Folate Transport by OATP, encoded by SLCO1A2 or SLCO1B1.
- HCO3- [extracellular] + PEP [cytosol] <-> HCO3- [cytosol] + PEP [extracellular]. Transport of Phosphoenolpyruvate (EC 1.5.1.2), no gene assigned.
- HCO3- [cytosol] + 2 Na+ [cytosol] -> HCO3- [extracellular] + 2 Na+ [extracellular]. HMR_5448, encoded by SLC4A4 or SLC4A5. PMID 14722772. MetaNetX MNXR100573.
- HCO3- [extracellular] + malonate [cytosol] <-> HCO3- [cytosol] + malonate [extracellular]. Malonate Transport, Antiport with Bicarbonate, no gene assigned. PMID 3627105.
- HCO3- [cytosol] <-> HCO3- [mitochondria]. Free Diffusion, no gene assigned. PMID 911815. MetaNetX MNXR100484.
- HCO3- [cytosol] + 3-Dehydrocholic acid; 3oxo-7alpha,12alpha-Dihydroxy-5beta-cholan-24-oic acid [extracellular] <-> HCO3- [extracellular] + 3-Dehydrocholic acid; 3oxo-7alpha,12alpha-Dihydroxy-5beta-cholan-24-oic acid [cytosol]. 3-Dehydrocholic acid  transport via bicarbonate countertransport, encoded by SLCO1B3 or SLCO1B1 or SLC51A or SLC51B. PMID 25210150, 26579438.
- HCO3- [cytosol] + sulfochenodeoxycholate [extracellular] <-> HCO3- [extracellular] + sulfochenodeoxycholate [cytosol]. Chenodeoxycholic acid 3-sulfate transport via bicarbonate countertransport, encoded by SLCO1B3 or SLCO1B1. PMID 19131563.
- HCO3- [cytosol] + ursodeoxycholate [extracellular] <-> HCO3- [extracellular] + ursodeoxycholate [cytosol]. Ursodeoxycholic acid transport via bicarbonate countertransport, encoded by SLCO1B3 or SLCO1B1 or SLC51A or SLC51B. PMID 25210150, 26579438.
- succinate [cytosol] <-> succinate [peroxisome]. HMR_6987, no gene assigned.
- ATP [cytosol] + GSH [cytosol] + H2O [cytosol] -> ADP [cytosol] + GSH [extracellular] + H+ [cytosol] + Pi [cytosol]. HMR_5442, encoded by ABCC5. MetaNetX MNXR100447.
- GSH [cytosol] -> GSH [peroxisome]. HMR_9014, no gene assigned.
- GSH [cytosol] <-> GSH [endoplasmic reticulum]. HMR_1035, no gene assigned. MetaNetX MNXR100449.
- GSH [cytosol] -> GSH [extracellular]. Utilized Transport (EC 1.8.1.9), no gene assigned. PMID 15845416. MetaNetX MNXR100449.
- AKG [extracellular] + homovanillate [cytosol] <-> AKG [cytosol] + homovanillate [extracellular]. Transport of Homovanillate by Oat3, encoded by SLC22A8. PMID 11967025, 12679720, 21865262.
- AKG [cytosol] + 5-hydroxytryptophol [extracellular] <-> 5-hydroxytryptophol [cytosol] + AKG [extracellular]. Transport by Oat1/Oat3 into Extracellular Space, encoded by SLC22A8 or SLC22A6. PMID 14737013.
- 2-aminoadipate 6-semialdehyde [cytosol] + L-2-aminoadipate [mitochondria] <-> 2-aminoadipate 6-semialdehyde [mitochondria] + L-2-aminoadipate [cytosol]. HMR_4738, no gene assigned. MetaNetX MNXR106331.
- L-2-aminoadipate [extracellular] <-> L-2-aminoadipate [cytosol]. Transport of L-2-Aminoadipate, no gene assigned.
- pyruvate [cytosol] + retinoate [extracellular] <-> pyruvate [extracellular] + retinoate [cytosol]. HMR_6020, encoded by SLC16A8 or SLC16A6 or SLC16A7 or SLC16A3 or SLC16A1 or SLC16A4 or SLC16A5. PMID 12739169. MetaNetX MNXR106001.
- acetate [cytosol] + pyruvate [extracellular] <-> acetate [extracellular] + pyruvate [cytosol]. HMR_6015, encoded by SLC16A8 or SLC16A6 or SLC16A7 or SLC16A3 or SLC16A1 or SLC16A4 or SLC16A5. PMID 12739169. MetaNetX MNXR105996.
- acetate [cytosol] + formate [extracellular] <-> acetate [extracellular] + formate [cytosol]. HMR_6031, encoded by SLC16A8 or SLC16A6 or SLC16A7 or SLC16A3 or SLC16A1 or SLC16A4 or SLC16A5. PMID 12739169. MetaNetX MNXR106012.
- acetate [cytosol] + propanoate [extracellular] <-> acetate [extracellular] + propanoate [cytosol]. HMR_6032, encoded by SLC16A8 or SLC16A6 or SLC16A7 or SLC16A3 or SLC16A1 or SLC16A4 or SLC16A5. PMID 12739169. MetaNetX MNXR106013.
- acetate [extracellular] + L-lactate [cytosol] <-> acetate [cytosol] + L-lactate [extracellular]. HMR_6033, encoded by SLC16A8 or SLC16A6 or SLC16A7 or SLC16A3 or SLC16A1 or SLC16A4 or SLC16A5. PMID 12739169. MetaNetX MNXR106014.
- acetate [cytosol] + butyrate [extracellular] <-> acetate [extracellular] + butyrate [cytosol]. HMR_6034, encoded by SLC16A8 or SLC16A6 or SLC16A7 or SLC16A3 or SLC16A1 or SLC16A4 or SLC16A5. PMID 12739169. MetaNetX MNXR106015.
- acetate [cytosol] + retinoate [extracellular] <-> acetate [extracellular] + retinoate [cytosol]. HMR_6035, encoded by SLC16A8 or SLC16A6 or SLC16A7 or SLC16A3 or SLC16A1 or SLC16A4 or SLC16A5. PMID 12739169. MetaNetX MNXR106016.
- formate [cytosol] + retinoate [extracellular] <-> formate [extracellular] + retinoate [cytosol]. HMR_6040, encoded by SLC16A8 or SLC16A6 or SLC16A7 or SLC16A3 or SLC16A1 or SLC16A4 or SLC16A5. PMID 12739169. MetaNetX MNXR106021.
- formate [cytosol] + pyruvate [extracellular] <-> formate [extracellular] + pyruvate [cytosol]. HMR_6016, encoded by SLC16A8 or SLC16A6 or SLC16A7 or SLC16A3 or SLC16A1 or SLC16A4 or SLC16A5. PMID 12739169. MetaNetX MNXR105997.
- formate [cytosol] + propanoate [extracellular] <-> formate [extracellular] + propanoate [cytosol]. HMR_6037, encoded by SLC16A8 or SLC16A6 or SLC16A7 or SLC16A3 or SLC16A1 or SLC16A4 or SLC16A5. PMID 12739169. MetaNetX MNXR106018.
- formate [extracellular] + L-lactate [cytosol] <-> formate [cytosol] + L-lactate [extracellular]. HMR_6038, encoded by SLC16A8 or SLC16A6 or SLC16A7 or SLC16A3 or SLC16A1 or SLC16A4 or SLC16A5. PMID 12739169. MetaNetX MNXR106019.
- butyrate [cytosol] + formate [extracellular] <-> butyrate [extracellular] + formate [cytosol]. HMR_6039, encoded by SLC16A8 or SLC16A6 or SLC16A7 or SLC16A3 or SLC16A1 or SLC16A4 or SLC16A5. PMID 12739169. MetaNetX MNXR106020.
- butyrate [cytosol] + propanoate [extracellular] <-> butyrate [extracellular] + propanoate [cytosol]. HMR_6043, encoded by SLC16A8 or SLC16A6 or SLC16A7 or SLC16A3 or SLC16A1 or SLC16A4 or SLC16A5. PMID 12739169. MetaNetX MNXR106024.
- butyrate [extracellular] + L-lactate [cytosol] <-> butyrate [cytosol] + L-lactate [extracellular]. HMR_6048, encoded by SLC16A8 or SLC16A6 or SLC16A7 or SLC16A3 or SLC16A1 or SLC16A4 or SLC16A5. PMID 12739169. MetaNetX MNXR106029.
- butyrate [cytosol] + retinoate [extracellular] <-> butyrate [extracellular] + retinoate [cytosol]. HMR_6051, encoded by SLC16A8 or SLC16A6 or SLC16A7 or SLC16A3 or SLC16A1 or SLC16A4 or SLC16A5. PMID 12739169. MetaNetX MNXR106032.
- butyrate [extracellular] + Na+ [extracellular] <-> butyrate [cytosol] + Na+ [cytosol]. Butyrate Transport by Smct1, encoded by SLC5A8.
- butyrate [cytosol] + H+ [cytosol] <-> H+ [mitochondria] + butyrate [mitochondria]. Butyrate Mitochondrial Transport via Proton Symport, Reversible, encoded by SLC16A1. MetaNetX MNXR96353.
- butyrate [extracellular] + H+ [extracellular] <-> butyrate [cytosol] + H+ [cytosol]. Butyrate Transport via Proton Symport, Reversible, encoded by SLC16A1. PMID 10510291, 11827462, 12739169, 7835905, 8476015, 9508842, 9649795, 9824713. MetaNetX MNXR96353.
- propanoate [cytosol] + retinoate [extracellular] <-> propanoate [extracellular] + retinoate [cytosol]. HMR_6044, encoded by SLC16A8 or SLC16A6 or SLC16A7 or SLC16A3 or SLC16A1 or SLC16A4 or SLC16A5. PMID 12739169. MetaNetX MNXR106025.
- propanoate [cytosol] + pyruvate [extracellular] <-> propanoate [extracellular] + pyruvate [cytosol]. HMR_6017, encoded by SLC16A8 or SLC16A6 or SLC16A7 or SLC16A3 or SLC16A1 or SLC16A4 or SLC16A5. PMID 12739169. MetaNetX MNXR105998.
- L-lactate [cytosol] + propanoate [extracellular] <-> L-lactate [extracellular] + propanoate [cytosol]. HMR_6042, encoded by SLC16A8 or SLC16A6 or SLC16A7 or SLC16A3 or SLC16A1 or SLC16A4 or SLC16A5. PMID 12739169. MetaNetX MNXR106023.
- L-lactate [cytosol] + pyruvate [extracellular] <-> L-lactate [extracellular] + pyruvate [cytosol]. HMR_6018, encoded by SLC16A8 or SLC16A6 or SLC16A7 or SLC16A3 or SLC16A1 or SLC16A4 or SLC16A5. PMID 12739169. MetaNetX MNXR105999.
- L-lactate [cytosol] + retinoate [extracellular] <-> L-lactate [extracellular] + retinoate [cytosol]. HMR_6049, encoded by SLC16A8 or SLC16A6 or SLC16A7 or SLC16A3 or SLC16A1 or SLC16A4 or SLC16A5. PMID 12739169. MetaNetX MNXR106030.
- L-lactate [extracellular] + prostaglandin A2 [cytosol] <-> L-lactate [cytosol] + prostaglandin A2 [extracellular]. Transport of Prostaglandin A2, Lactate Antiport, no gene assigned. PMID 11997326.
- H+ [cytosol] + L-lactate [cytosol] <-> H+ [mitochondria] + L-lactate [mitochondria]. HMR_5411, encoded by SLC16A1. PMID 12811560, 18305372.
- H+ [cytosol] + L-lactate [cytosol] <-> H+ [peroxisome] + L-lactate [peroxisome]. HMR_3007, encoded by SLC16A1. PMID 12739169, 18305372. MetaNetX MNXR101277.
- L-lactate [extracellular] + prostaglandin J2 [cytosol] <-> L-lactate [cytosol] + prostaglandin J2 [extracellular]. Transport of Prostaglandin J2, Lactate Antiport, no gene assigned. PMID 11997326.
- L-lactate [extracellular] + prostaglandin E3 [cytosol] <-> L-lactate [cytosol] + prostaglandin E3 [extracellular]. Transport of Prostaglandin E3, Lactate Antiport, no gene assigned. PMID 11997326.
- 15-deoxy-PGD2 [cytosol] + L-lactate [extracellular] <-> L-lactate [cytosol] + 15-deoxy-PGD2 [extracellular]. Transport of 15-Deoxy-Pgd2, Antiport with Lactate, no gene assigned. PMID 11997326.
- prostaglandin E3 [cytosol] <-> prostaglandin E3 [extracellular]. HMR_6269, no gene assigned. PMID 12883891, 12856180, 11023036, 1554704, 18021224, 4553030, 793184, 8725559, 8781017, 12739169. MetaNetX MNXR106248.
- prostaglandin J2 [cytosol] <-> prostaglandin J2 [extracellular]. Transport of Prostaglandin J2, Diffusion, no gene assigned.
- prostaglandin A2 [cytosol] <-> prostaglandin A2 [extracellular]. HMR_6260, no gene assigned. PMID 12883891, 12856180, 11023036, 1554704, 18021224, 4553030, 793184, 8725559, 8781017, 12739169. MetaNetX MNXR106239.
- retinoate [cytosol] <-> retinoate [extracellular]. HMR_8721, no gene assigned. MetaNetX MNXR103426.
- H+ [cytosol] + pyruvate [cytosol] -> H+ [mitochondria] + pyruvate [mitochondria]. HMR_4926, encoded by MPC1 or MPC2 or MPC1L. PMID 12739169, 18305372. MetaNetX MNXR103385.
- acetoacetate [cytosol] + pyruvate [mitochondria] <-> acetoacetate [mitochondria] + pyruvate [cytosol]. HMR_5426, no gene assigned. MetaNetX MNXR105475.
- H+ [cytosol] + pyruvate [cytosol] <-> H+ [peroxisome] + pyruvate [peroxisome]. HMR_4930, encoded by SLC16A8 or SLC16A6 or SLC16A7 or SLC16A3 or SLC16A1 or SLC16A4 or SLC16A5. PMID 12739169, 18305372. MetaNetX MNXR103385.
- Na+ [extracellular] + pyruvate [extracellular] <-> Na+ [cytosol] + pyruvate [cytosol]. Pyruvate Transport by Smct1, encoded by SLC5A8.
- Na+ [extracellular] + propanoate [extracellular] <-> Na+ [cytosol] + propanoate [cytosol]. Propionate Transport by Smct1, encoded by SLC5A8.
- formate [cytosol] <-> formate [mitochondria]. HMR_4944, encoded by SLC19A1. PMID 11300510, 16171773, 18288723, 3768436, 911815. MetaNetX MNXR99620.
- formate [cytosol] <-> formate [nucleus]. HMR_8871, no gene assigned. MetaNetX MNXR99625.
- formate [cytosol] <-> formate [endoplasmic reticulum]. HMR_4942, encoded by SLC19A1. PMID 11300510, 16171773, 18288723, 3768436, 911815. MetaNetX MNXR99620.
- acetate [cytosol] <-> acetate [mitochondria]. HMR_5292, encoded by SLC16A12 or SLC16A9 or SLC16A13. PMID 11004451, 911815. MetaNetX MNXR95429.
- acetate [cytosol] + H+ [cytosol] <-> acetate [mitochondria] + H+ [mitochondria]. Acetate Mitochondrial Transport via Proton Symport (EC 2.1.1.4), no gene assigned. PMID 10198029, 15755952. MetaNetX MNXR95429.
- acetate [peroxisome] <-> acetate [cytosol]. HMR_9679, no gene assigned.
- acetate [cytosol] <-> acetate [Golgi apparatus]. HMR_8496, encoded by SLC16A12 or SLC16A9 or SLC16A13. MetaNetX MNXR95431.
- acetoacetate [cytosol] <-> acetoacetate [peroxisome]. Acetoacetate Intracellular Transport Unknown Mechanism (EC 2.3.1.16), no gene assigned. MetaNetX MNXR95208.
- 2-hydroxybutyrate [extracellular] + H+ [extracellular] -> 2-hydroxybutyrate [cytosol] + H+ [cytosol]. HMR_8075, encoded by SLC16A7 or SLC16A3 or SLC16A1. MetaNetX MNXR94797.
- hydroxide [extracellular] + THF [cytosol] <-> hydroxide [cytosol] + THF [extracellular]. HMR_7685, encoded by SLC19A1. PMID 9602167. MetaNetX MNXR104811.
- 20alpha-hydroxy-4-pregnen-3-one [extracellular] + hydroxide [cytosol] <-> 20alpha-hydroxy-4-pregnen-3-one [cytosol] + hydroxide [extracellular]. Hydroxyprogesterone Transport, Antiport, encoded by SLC19A1. PMID 17687501.
- 20alpha-hydroxy-4-pregnen-3-one [cytosol] <-> 20alpha-hydroxy-4-pregnen-3-one [extracellular]. HMR_7977, no gene assigned. MetaNetX MNXR95899.
- 3 hydroxide [extracellular] + thiamin-PPP [cytosol] -> 3 hydroxide [cytosol] + thiamin-PPP [extracellular]. HMR_7687, encoded by SLC19A1. PMID 9602167. MetaNetX MNXR104826.
- 4-coumarate [cytosol] + hydroxide [extracellular] <-> hydroxide [cytosol] + 4-coumarate [extracellular]. Transport of Trans-4-Coumarate, Extracellular, encoded by SLC22A11. PMID 21538853, 17229912.
- hydroxide [cytosol] + 5,10-methylene-THF [extracellular] <-> 5,10-methylene-THF [cytosol] + hydroxide [extracellular]. Transport by Rfc into Extracellular Space, encoded by SLC19A1. PMID 12852262.
- 5,10-methylene-THF [cytosol] <-> 5,10-methylene-THF [mitochondria]. HMR_3950, no gene assigned. MetaNetX MNXR101630.
- 5,10-methylene-THF [cytosol] + ATP [cytosol] + H2O [cytosol] -> ADP [cytosol] + H+ [cytosol] + Pi [cytosol] + 5,10-methylene-THF [extracellular]. Transport by ABCa11 into Extracellular Space, encoded by ABCB4 or ABCC2 or ABCC1 or ABCC5 or ABCG2 or ABCC11 or ABCC4. PMID 21568705.

Subsystem: Transport reactions